One subsystem of AGORA2 Kluyvera intermedia NBRC 102594 ATCC 33110, a genome-scale metabolic model of Kluyvera intermedia NBRC 102594 ATCC 33110, version 2.01: 66 reactions and 41 genes.
Reactions are grouped by the subsystem they have in other AGORA2 strains.

1. 2,3-Cyclic UMP 3-nucleotidohydrolase, EC 3.1.4.16
   2,3-cyclic UMP(1-) + H2O => 3-UMP(2-) + H+  (cytoplasm)
   Genes: KIN01S_RS20450 or KIN01S_RS10650

2. 2,3-Cyclic CMP 3-nucleotidohydrolase, EC 3.1.4.16
   2,3-Cyclic CMP + H2O => 3-cmp + H+  (cytoplasm)
   Genes: KIN01S_RS20450 or KIN01S_RS10650

3. 2,3-Cyclic AMP 3-nucleotidohydrolase, EC 3.1.4.16
   2,3-Cyclic AMP + H2O => 3-AMP(2-) + H+  (cytoplasm)
   Genes: KIN01S_RS20450 or KIN01S_RS10650

4. 2,3-Cyclic GMP 3-nucleotidohydrolase, EC 3.1.4.16
   2,3-Cyclic GMP + H2O => 3-GMP + H+  (cytoplasm)
   Genes: KIN01S_RS10650 or KIN01S_RS20450

5. Adenylate Kinase, EC 2.7.4.3
   AMP + ATP <=> 2 ADP  (cytoplasm)
   Genes: KIN01S_RS04110

6. adenylate kinase (Inorganic triphosphate), EC 2.7.4.3
   AMP + triphosphate(5-) <=> ADP + Diphosphate  (cytoplasm)
   Genes: KIN01S_RS04110

7. Adenylate Cyclase, EC 4.6.1.1
   ATP => 3,5-cyclic AMP(1-) + Diphosphate  (cytoplasm)
   Genes: KIN01S_RS14350 or KIN01S_RS11330 or KIN01S_RS11330 or KIN01S_RS14350

8. ADPribose Diphosphatase, EC 3.6.1.13
   ADPribose + H2O => AMP + 2 H+ + alpha-D-Ribose 5-phosphate  (cytoplasm)
   Genes: KIN01S_RS11380 or KIN01S_RS13770

9. AMP nucleosidase, EC 3.2.2.4
   AMP + H2O => Adenine + alpha-D-Ribose 5-phosphate  (cytoplasm)
   Genes: KIN01S_RS21140

10. adenine deaminase, EC 3.5.4.2
   Adenine + H2O + H+ => Hypoxanthine + Ammonium  (cytoplasm)
   Genes: KIN01S_RS19920

11. Purine-Nucleoside Phosphorylase (Adenosine), EC 2.4.2.1
   Adenosine + phosphate <=> Adenine + alpha-D-Ribose 1-phosphate  (cytoplasm)
   Genes: KIN01S_RS10235 or KIN01S_RS00080 or KIN01S_RS13230

12. Purine-Nucleoside Phosphorylase (Xanthosine), EC 2.4.2.-, 2.4.2.1
   phosphate + xanthosine <=> alpha-D-Ribose 1-phosphate + Xanthine  (cytoplasm)
   Genes: KIN01S_RS10235 or KIN01S_RS00080 or KIN01S_RS13230

13. Ap4A hydrolase, EC 3.6.1.41
   P(1),P(4)-bis(5-adenosyl) tetraphosphate(4-) + H2O => 2 ADP + 2 H+  (cytoplasm)
   Genes: KIN01S_RS00440

14. 3, 5-Bisphosphate Nucleotidase, EC 3.1.3.7, 3.1.3.97
   H2O + adenosine 3,5-bismonophosphate(4-) => AMP + phosphate  (cytoplasm)
   Genes: KIN01S_RS10655

15. ATPcytidine 5-Phosphotransferase, EC 2.7.1.213, 2.7.1.48
   ATP + Cytidine => ADP + CMP + H+  (cytoplasm)
   Genes: KIN01S_RS17975

16. cytidine kinase (GTP), EC 2.7.1.213, 2.7.1.48
   Cytidine + GTP => CMP + GDP + H+  (cytoplasm)
   Genes: KIN01S_RS17975

17. Cytidylate Kinase (CMP), EC 2.7.4.14, 2.7.4.25
   ATP + CMP <=> ADP + CDP  (cytoplasm)
   Genes: KIN01S_RS14835

18. Nucleoside-Diphosphate Kinase (ATP:CDP), EC 2.7.4.6
   ATP + CDP <=> ADP + CTP  (cytoplasm)
   Genes: KIN01S_RS06170

19. dCTP deaminase, EC 3.5.4.13
   CTP + H2O + H+ => Ammonium + UTP  (cytoplasm)
   Genes: KIN01S_RS17970

20. CTP Synthase (NH3), EC 6.3.4.2
   ATP + Ammonium + UTP => ADP + CTP + 2 H+ + phosphate  (cytoplasm)
   Genes: KIN01S_RS08905 or KIN01S_RS06920

21. ribonucleoside-triphosphate reductase (CTP), EC 1.17.4.2
   CTP + Reduced thioredoxin => dCTP + H2O + Oxidized thioredoxin  (cytoplasm)
   Genes: KIN01S_RS15505

22. dCTP deaminase, EC 3.5.4.13
   dCTP + H2O + H+ => dUTP + Ammonium  (cytoplasm)
   Genes: KIN01S_RS17970

23. Nucleoside-Diphosphate Kinase (ATP:dUDP), EC 2.7.4.6
   ATP + dUDP <=> ADP + dUTP  (cytoplasm)
   Genes: KIN01S_RS06170

24. Nucleoside-Diphosphate Kinase (ATP:dCDP), EC 2.7.4.6
   ATP + dCDP <=> ADP + dCTP  (cytoplasm)
   Genes: KIN01S_RS06170

25. UTPcytidine 5-phosphotransferase, EC 2.7.1.48
   Cytidine + UTP => CMP + H+ + UDP  (cytoplasm)
   Genes: KIN01S_RS17975

26. Nucleoside-Diphosphate Kinase (ATP:UDP), EC 2.7.4.6
   ATP + UDP <=> ADP + UTP  (cytoplasm)
   Genes: KIN01S_RS06170

27. ribonucleoside-triphosphate reductase (UTP), EC 1.17.4.2
   Reduced thioredoxin + UTP => dUTP + H2O + Oxidized thioredoxin  (cytoplasm)
   Genes: KIN01S_RS15505

28. Ribonucleoside-Diphosphate Reductase (CDP), EC 1.17.4.1
   CDP + Reduced thioredoxin => dCDP + H2O + Oxidized thioredoxin  (cytoplasm)
   Genes: KIN01S_RS01590 or KIN01S_RS01585

29. Cytidylate Kinase (dCMP), EC 2.7.4.13, 2.7.4.14, 2.7.4.25
   ATP + dCMP <=> ADP + dCDP  (cytoplasm)
   Genes: KIN01S_RS14835

30. Deoxyguanylate Kinase (dGMP:ATP), EC 2.7.4.12, 2.7.4.13, 2.7.4.8
   ATP + dGMP <=> ADP + dGDP  (cytoplasm)
   Genes: KIN01S_RS16310 or KIN01S_RS10085

31. Nucleoside-Diphosphate Kinase (ATP:dGDP), EC 2.7.4.6
   ATP + dGDP <=> ADP + dGTP  (cytoplasm)
   Genes: KIN01S_RS06170

32. Deoxyuridine Kinase (ATP:Deoxyuridine), EC 2.7.1.145, 2.7.1.21
   ATP + Deoxyuridine => ADP + dUMP + H+  (cytoplasm)
   Genes: KIN01S_RS18745

33. Thymidylate Synthase, EC 2.1.1.45
   dUMP + 5,10-Methylenetetrahydrofolate => 7,8-Dihydrofolate + dTMP  (cytoplasm)
   Genes: KIN01S_RS03005

34. DTMP Kinase, EC 2.7.4.12, 2.7.4.13, 2.7.4.9
   ATP + dTMP => ADP + dTDP  (cytoplasm)
   Genes: KIN01S_RS15770

35. Nucleoside-Diphosphate Kinase (ATP:dTDP), EC 2.7.4.6
   ATP + dTDP <=> ADP + dTTP  (cytoplasm)
   Genes: KIN01S_RS06170

36. Deoxyuridine Phosphorylase, EC 2.4.2.1, 2.4.2.2, 2.4.2.3, 2.4.2.4
   Deoxyuridine + phosphate <=> 2-Deoxy-D-ribose 1-phosphate + uracil  (cytoplasm)
   Genes: KIN01S_RS00080 or KIN01S_RS10235

37. guanosine-5-triphosphate,3-diphosphate diphosphatase, EC 3.6.1.40
   Guanosine 3-diphosphate 5-triphosphate + H2O => H+ + phosphate + Guanosine 3,5-bis(diphosphate)  (cytoplasm)
   Genes: KIN01S_RS14210

38. guanosine-3,5-bis(diphosphate) 3-diphosphatase, EC 3.1.7.2
   H2O + Guanosine 3,5-bis(diphosphate) => GDP + Diphosphate  (cytoplasm)
   Genes: KIN01S_RS08915 or KIN01S_RS10095

39. Inosine hydrolase, EC 3.2.2.8
   H2O + Inosine => Hypoxanthine + D-ribose  (cytoplasm)
   Genes: KIN01S_RS00355

40. Nucleoside-Diphosphate Kinase (ATP:GDP), EC 2.7.4.6
   ATP + GDP <=> ADP + GTP  (cytoplasm)
   Genes: KIN01S_RS06170

41. 5-Nucleotidase (dAMP), EC 3.1.3.5, 3.1.3.89
   dAMP(2-) + H2O => 2-deoxyadenosine + phosphate  (cytoplasm)
   Genes: KIN01S_RS04085 or KIN01S_RS20450

42. Deoxyadenosine Deaminase, EC 3.5.4.4
   2-deoxyadenosine + H2O + H+ => Deoxyinosine + Ammonium  (cytoplasm)
   Genes: KIN01S_RS12875

43. 5-Nucleotidase (AMP), EC 3.1.3.5
   AMP + H2O => Adenosine + phosphate  (cytoplasm)
   Genes: KIN01S_RS04085 or KIN01S_RS20450

44. 5-Nucleotidase (dGMP), EC 3.1.3.5, 3.1.3.89
   dGMP + H2O => Deoxyguanosine + phosphate  (cytoplasm)
   Genes: KIN01S_RS04085 or KIN01S_RS20450

45. Ribonucleoside-Diphosphate Reductase (ADP), EC 1.17.4.1
   ADP + Reduced thioredoxin => dADP + H2O + Oxidized thioredoxin  (cytoplasm)
   Genes: KIN01S_RS01590 or KIN01S_RS01585

46. guanylate kinase (GMPdATP), EC 2.7.4.8
   dATP + GMP <=> dADP + GDP  (cytoplasm)
   Genes: KIN01S_RS16310 or KIN01S_RS10085

47. Nucleoside-Diphosphate Kinase (ATP:dADP), EC 2.7.4.6
   ATP + dADP <=> ADP + dATP  (cytoplasm)
   Genes: KIN01S_RS06170

48. ATP:AMP Phosphotransferase Ec:2.7.4.11
   ATP + dAMP(2-) <=> ADP + dADP  (cytoplasm)
   Genes: KIN01S_RS04110

49. Ribonucleoside-Diphosphate Reductase (GDP), EC 1.17.4.1
   GDP + Reduced thioredoxin => dGDP + H2O + Oxidized thioredoxin  (cytoplasm)
   Genes: KIN01S_RS01590 or KIN01S_RS01585

50. Ribonucleoside-Diphosphate Reductase (UDP), EC 1.17.4.1
   Reduced thioredoxin + UDP => dUDP + H2O + Oxidized thioredoxin  (cytoplasm)
   Genes: KIN01S_RS01590 or KIN01S_RS01585

51. ribonucleoside-triphosphate reductase (ATP), EC 1.17.4.2
   ATP + Reduced thioredoxin => dATP + H2O + Oxidized thioredoxin  (cytoplasm)
   Genes: KIN01S_RS15505

52. ribonucleoside-triphosphate reductase (GTP), EC 1.17.4.2
   GTP + Reduced thioredoxin => dGTP + H2O + Oxidized thioredoxin  (cytoplasm)
   Genes: KIN01S_RS15505

53. Sulfate Adenylyltransferase, EC 2.7.7.4
   ATP + H+ + sulfate => 5-adenylyl sulfate(2-) + Diphosphate  (cytoplasm)
   Genes: KIN01S_RS08860 or KIN01S_RS08855

54. Adenylyl-Sulfate Kinase, EC 2.7.1.25
   5-adenylyl sulfate(2-) + ATP => ADP + H+ + Phosphoadenosine phosphosulfate  (cytoplasm)
   Genes: KIN01S_RS08850

55. Thymidine Kinase (ATP:Thymidine), EC 2.7.1.145, 2.7.1.21
   ATP + Thymidine => ADP + dTMP + H+  (cytoplasm)
   Genes: KIN01S_RS18745

56. Adenylosuccinate Synthase, EC 6.3.4.4
   L-aspartate + GTP + IMP => N6-(1,2-Dicarboxyethyl)-AMP + GDP + 2 H+ + phosphate  (cytoplasm)
   Genes: KIN01S_RS10485

57. ITPcytidine 5-phosphotransferase, EC 2.7.4.14
   Cytidine + ITP(3-) => CMP + H+ + IDP(3-)  (cytoplasm)
   Genes: KIN01S_RS14835

58. Nucleoside-Diphosphate Kinase (ATP:IDP), EC 2.7.4.6
   ATP + IDP(3-) <=> ADP + ITP(3-)  (cytoplasm)
   Genes: KIN01S_RS06170

59. Guanylate Kinase (GMP:ATP), EC 2.7.4.8
   ATP + GMP <=> ADP + GDP  (cytoplasm)
   Genes: KIN01S_RS16310 or KIN01S_RS10085

60. GMP Reductase, EC 1.7.1.7
   GMP + 2 H+ + NADPH => IMP + NADP+ + Ammonium  (cytoplasm)
   Genes: KIN01S_RS00690

61. IMP Dehydrogenase, EC 1.1.1.205
   H2O + IMP + NAD+ => H+ + NADH + Xanthosine 5-phosphate  (cytoplasm)
   Genes: KIN01S_RS06090

62. 5-Nucleotidase (XMP), EC 3.1.3.5
   H2O + Xanthosine 5-phosphate => phosphate + xanthosine  (cytoplasm)
   Genes: KIN01S_RS20450 or KIN01S_RS04085

63. Xanthosine hydrolase, EC 3.2.2.8
   H2O + xanthosine => D-ribose + Xanthine  (cytoplasm)
   Genes: KIN01S_RS00355

64. Guanosine ribohydrolase, EC 3.2.2.1
   Guanosine + H2O => Guanine + D-ribose  (cytoplasm)
   Genes: KIN01S_RS00355

65. guanosine kinase, EC 2.7.1.73
   ATP + Guanosine => ADP + GMP + H+  (cytoplasm)
   Genes: KIN01S_RS04100

66. 5-Nucleotidase (GMP), EC 3.1.3.5
   GMP + H2O => Guanosine + phosphate  (cytoplasm)
   Genes: KIN01S_RS20450 or KIN01S_RS04085

Subsystem: Nucleotide interconversion